# Cardiolipin Biosynthesis CL(18:1(11Z)/18:1(11Z)/18:1(11Z)/18:1(11Z)) (SMP0094009, PW095030)

Organism: Rattus norvegicus
Category: Metabolic

## Summary
Cardiolipin (CL) is an important component of the inner mitochondrial membrane where it constitutes about 20% of the total lipid composition. It is essential for the optimal function of numerous enzymes that are involved in mitochondrial energy metabolism (Wikipedia). Cardiolipin biosynthesis occurs mainly in the mitochondria, but there also exists an alternative synthesis route for CDP-diacylglycerol that takes place in the endoplasmic reticulum. This second route may supplement this pathway. All membrane-localized enzymes are coloured dark green in the image. First, dihydroxyacetone phosphate (or glycerone phosphate) from glycolysis is used by the cytosolic enzyme glycerol-3-phosphate dehydrogenase [NAD(+)] to synthesize sn-glycerol 3-phosphate. Second, the mitochondrial outer membrane enzyme glycerol-3-phosphate acyltransferase esterifies an acyl-group to the sn-1 position of sn-glycerol 3-phosphate to form 1-acyl-sn-glycerol 3-phosphate (lysophosphatidic acid or LPA). Third, the enzyme 1-acyl-sn-glycerol-3-phosphate acyltransferase converts LPA into phosphatidic acid (PA or 1,2-diacyl-sn-glycerol 3-phosphate) by esterifying an acyl-group to the sn-2 position of the glycerol backbone. PA is then transferred to the inner mitochondrial membrane to continue cardiolipin synthesis. Fourth, magnesium-dependent phosphatidate cytidylyltransferase catalyzes the conversion of PA into CDP-diacylglycerol. Fifth, CDP-diacylglycerol--glycerol-3-phosphate 3-phosphatidyltransferase synthesizes phosphatidylglycerophosphate (PGP). Sixth, phosphatidylglycerophosphatase and protein-tyrosine phosphatase dephosphorylates PGP to form phosphatidylglycerol (PG). Last, cardiolipin synthase catalyzes the synthesis of cardiolipin by transferring a phosphatidyl group from a second CDP-diacylglycerol to PG. It requires a divalent metal cation cofactor.

## Proteins
Phosphatidate cytidylyltransferase (Cds2, G3V8W2); Phosphatidylglycerophosphatase and protein-tyrosine phosphatase 1 (Ptpmt1, G3V7B6); CDP-diacylglycerol--glycerol-3-phosphate 3-phosphatidyltransferase (Pgs1, D4A5W8); Cardiolipin synthase (CMP-forming) (Crls1, Q5U2V5); Glycerol-3-phosphate dehydrogenase [NAD(+)] (Gpd1l, D3ZAP9); Glycerol-3-phosphate acyltransferase 2, mitochondrial (Gpat2, D3ZI76); 1-acylglycerol-3-phosphate O-acyltransferase 1

## Metabolites
CDP-DG(18:1(11Z)/18:1(11Z)); CL(18:1(11Z)/18:1(11Z)/18:1(11Z)/18:1(11Z)); Coenzyme A; Cytidine monophosphate; Cytidine triphosphate; Dihydroxyacetone phosphate; Glycerol 3-phosphate; Hydrogen Ion; LPA(18:1(11Z)/0:0); NAD; NADH; PA(18:1(11Z)/18:1(11Z)); PG(18:1(11Z)/18:1(11Z)); PGP(18:1(11Z)/18:1(11Z)); Phosphate; Pyrophosphate; Water; cis-Vaccenoyl-CoA

## Steps
1. NADH + Dihydroxyacetone phosphate + Hydrogen Ion => NAD + Glycerol 3-phosphate; enzyme: Glycerol-3-phosphate dehydrogenase [NAD(+)], cytoplasmic (Gpd1l)
2. Glycerol 3-phosphate + cis-Vaccenoyl-CoA => Coenzyme A + LPA(18:1(11Z)/0:0); enzyme: Glycerol-3-phosphate acyltransferase 2, mitochondrial (Gpat2)
3. LPA(18:1(11Z)/0:0) + cis-Vaccenoyl-CoA => Coenzyme A + PA(18:1(11Z)/18:1(11Z)); enzyme: 1-acylglycerol-3-phosphate O-acyltransferase 1
4. Transport: PA(18:1(11Z)/18:1(11Z)) [Mitochondrial Outer Membrane] => PA(18:1(11Z)/18:1(11Z)) [Mitochondrial Inner Membrane]
5. Cytidine triphosphate + PA(18:1(11Z)/18:1(11Z)) => Pyrophosphate + CDP-DG(18:1(11Z)/18:1(11Z)); enzyme: Phosphatidate cytidylyltransferase (Cds2); EC 2.7.7.41
6. CDP-DG(18:1(11Z)/18:1(11Z)) + Glycerol 3-phosphate => Cytidine monophosphate + PGP(18:1(11Z)/18:1(11Z)); enzyme: CDP-diacylglycerol--glycerol-3-phosphate 3-phosphatidyltransferase (Pgs1); EC 2.7.8.5
7. Water + PGP(18:1(11Z)/18:1(11Z)) => Phosphate + PG(18:1(11Z)/18:1(11Z)); enzyme: Phosphatidylglycerophosphatase and protein-tyrosine phosphatase 1 (Ptpmt1)
8. CDP-DG(18:1(11Z)/18:1(11Z)) + PG(18:1(11Z)/18:1(11Z)) => Cytidine monophosphate + CL(18:1(11Z)/18:1(11Z)/18:1(11Z)/18:1(11Z)); enzyme: Cardiolipin synthase (CMP-forming) (Crls1)

## Linked pathways
Glycolysis via Dihydroxyacetone phosphate